# Metabolic pathways - Mycobacterium tuberculosis CCDC5079 (part 2 of 8)
KEGG pathway mte01100
Organism: Mycobacterium tuberculosis CCDC5079 (Prokaryotes > Bacteria > Actinomycetota > Mycobacterium)
Derived from the reference map by orthology, which does not show that the pathway is active here.

## Lysine biosynthesis, succinyl-DAP pathway, aspartate => lysine (module M00016, complete in this genome)
3) L-Aspartate 4-semialdehyde <=> (2S,4S)-4-Hydroxy-2,3,4,5-tetrahydrodipicolinate. L-Aspartate 4-semialdehyde + Pyruvate <=> (2S,4S)-4-Hydroxy-2,3,4,5-tetrahydrodipicolinate + H2O (R10147, EC 4.3.3.7). Catalysed by 4-hydroxy-tetrahydrodipicolinate synthase: CCDC5079_2527.
4) (2S,4S)-4-Hydroxy-2,3,4,5-tetrahydrodipicolinate <=> 2,3,4,5-Tetrahydrodipicolinate. 2,3,4,5-Tetrahydrodipicolinate + NAD+ + H2O <=> (2S,4S)-4-Hydroxy-2,3,4,5-tetrahydrodipicolinate + NADH + H+ (R04198, EC 1.17.1.8). Catalysed by 4-hydroxy-tetrahydrodipicolinate reductase: CCDC5079_2544. Alternatively: 2,3,4,5-Tetrahydrodipicolinate + NADP+ + H2O <=> (2S,4S)-4-Hydroxy-2,3,4,5-tetrahydrodipicolinate + NADPH + H+ (R04199, EC 1.17.1.8). Catalysed by 4-hydroxy-tetrahydrodipicolinate reductase: CCDC5079_2544.
5) 2,3,4,5-Tetrahydrodipicolinate <=> N-Succinyl-2-L-amino-6-oxoheptanedioate. Succinyl-CoA + 2,3,4,5-Tetrahydrodipicolinate + H2O <=> CoA + N-Succinyl-2-L-amino-6-oxoheptanedioate (R04365, EC 2.3.1.117). Catalysed by 2,3,4,5-tetrahydropyridine-2,6-dicarboxylate N-succinyltransferase: CCDC5079_1110.
6) N-Succinyl-2-L-amino-6-oxoheptanedioate <=> N-Succinyl-LL-2,6-diaminoheptanedioate. N-Succinyl-LL-2,6-diaminoheptanedioate + 2-Oxoglutarate <=> N-Succinyl-2-L-amino-6-oxoheptanedioate + L-Glutamate (R04475, EC 2.6.1.17). Catalysed by acetylornithine/N-succinyldiaminopimelate aminotransferase: CCDC5079_1534; N-succinyldiaminopimelate aminotransferase: CCDC5079_0793.
7) N-Succinyl-LL-2,6-diaminoheptanedioate <=> LL-2,6-Diaminoheptanedioate. N-Succinyl-LL-2,6-diaminoheptanedioate + H2O <=> Succinate + LL-2,6-Diaminoheptanedioate (R02734, EC 3.5.1.18). Catalysed by succinyl-diaminopimelate desuccinylase: CCDC5079_1111.
8) LL-2,6-Diaminoheptanedioate <=> meso-2,6-Diaminoheptanedioate (R02735, EC 5.1.1.7). Catalysed by diaminopimelate epimerase: CCDC5079_2502.
9) meso-2,6-Diaminoheptanedioate <=> L-Lysine. meso-2,6-Diaminoheptanedioate <=> L-Lysine + CO2 (R00451, EC 4.1.1.20). Catalysed by diaminopimelate decarboxylase: CCDC5079_1196.

## Methionine biosynthesis, aspartate => homoserine => methionine (module M00017, complete in this genome)
1) L-Aspartate <=> 4-Phospho-L-aspartate. Reaction R00480 (CCDC5079_3441), as in step 1 of module M00016.
2) 4-Phospho-L-aspartate <=> L-Aspartate 4-semialdehyde. Reaction R02291 (CCDC5079_3440), as in step 2 of module M00016.
3) L-Aspartate 4-semialdehyde <=> L-Homoserine. L-Homoserine + NAD+ <=> L-Aspartate 4-semialdehyde + NADH + H+ (R01773, EC 1.1.1.3). Catalysed by homoserine dehydrogenase: CCDC5079_1197. Alternatively: L-Homoserine + NADP+ <=> L-Aspartate 4-semialdehyde + NADPH + H+ (R01775, EC 1.1.1.3). Catalysed by homoserine dehydrogenase: CCDC5079_1197.
4) L-Homoserine <=> O-Succinyl-L-homoserine. Succinyl-CoA + L-Homoserine <=> CoA + O-Succinyl-L-homoserine (R01777, EC 2.3.1.46). Catalysed by homoserine O-acetyltransferase/O-succinyltransferase: CCDC5079_3090.
5) O-Succinyl-L-homoserine <=> L-Cystathionine. O-Succinyl-L-homoserine + L-Cysteine <=> L-Cystathionine + Succinate (R03260, EC 2.5.1.48). Catalysed by cystathionine gamma-synthase: CCDC5079_0997.
6) From the product of step 3: L-Homoserine <=> O-Phospho-L-homoserine. ATP + L-Homoserine <=> ADP + O-Phospho-L-homoserine (R01771, EC 2.7.1.39). Catalysed by homoserine kinase: CCDC5079_1199.
7) O-Phospho-L-homoserine <=> L-Cystathionine. Reaction R13363. No gene is listed for this step.
8) L-Cystathionine <=> L-Homocysteine. L-Cystathionine + H2O <=> L-Homocysteine + Ammonia + Pyruvate (R01286, EC 4.4.1.13). Catalysed by cysteine-S-conjugate beta-lyase: CCDC5079_0065, CCDC5079_2121.
9) L-Homocysteine <=> L-Methionine. 5-Methyltetrahydrofolate + L-Homocysteine <=> Tetrahydrofolate + L-Methionine (R00946, EC 2.1.1.13). Catalysed by 5-methyltetrahydrofolate--homocysteine methyltransferase: CCDC5079_1964. Alternatively: 5-Methyltetrahydropteroyltri-L-glutamate + L-Homocysteine <=> Tetrahydropteroyltri-L-glutamate + L-Methionine (R04405, EC 2.1.1.14). Catalysed by 5-methyltetrahydropteroyltriglutamate--homocysteine methyltransferase: CCDC5079_1046.

## Gluconeogenesis, oxaloacetate => fructose-6P (module M00003, complete in this genome)
1) Oxaloacetate <=> Phosphoenolpyruvate. GTP + Oxaloacetate <=> GDP + Phosphoenolpyruvate + CO2 (R00431, EC 4.1.1.32). Catalysed by phosphoenolpyruvate carboxykinase (GTP): CCDC5079_0196. Alternatively: ITP + Oxaloacetate <=> IDP + Phosphoenolpyruvate + CO2 (R00726, EC 4.1.1.32). Catalysed by phosphoenolpyruvate carboxykinase (GTP): CCDC5079_0196.
2) Phosphoenolpyruvate <=> 2-Phospho-D-glycerate. Reaction R00658 (CCDC5079_0946), as in step 9 of module M00001.
3) 2-Phospho-D-glycerate <=> 3-Phospho-D-glycerate. Reaction R01518 (CCDC5079_0458), as in step 8 of module M00001.
4) 3-Phospho-D-glycerate <=> 3-Phospho-D-glyceroyl phosphate. Reaction R01512 (CCDC5079_1334), as in step 7 of module M00001.
5) 3-Phospho-D-glyceroyl phosphate <=> D-Glyceraldehyde 3-phosphate. Reaction R01061 (CCDC5079_1333), as in step 6 of module M00001.
6) D-Glyceraldehyde 3-phosphate <=> Glycerone phosphate. Reaction R01015 (CCDC5079_1335), as in step 5 of module M00001.
7) Glycerone phosphate + D-Glyceraldehyde 3-phosphate <=> D-Fructose 1,6-bisphosphate. Reaction R01068 (CCDC5079_0339), as in step 4 of module M00001.
8) D-Fructose 1,6-bisphosphate <=> D-Fructose 6-phosphate. D-Fructose 1,6-bisphosphate + H2O <=> D-Fructose 6-phosphate + Orthophosphate (R00762, EC 3.1.3.11). Catalysed by fructose-1,6-bisphosphatase II: CCDC5079_1016.

## C5 isoprenoid biosynthesis, non-mevalonate pathway (module M00096, complete in this genome)
1) D-Glyceraldehyde 3-phosphate + Pyruvate <=> 1-Deoxy-D-xylulose 5-phosphate. Pyruvate + D-Glyceraldehyde 3-phosphate <=> 1-Deoxy-D-xylulose 5-phosphate + CO2 (R05636, EC 2.2.1.7). Catalysed by 1-deoxy-D-xylulose-5-phosphate synthase: CCDC5079_2465, CCDC5079_3125.
2) 1-Deoxy-D-xylulose 5-phosphate <=> 2-C-Methyl-D-erythritol 4-phosphate. 2-C-Methyl-D-erythritol 4-phosphate + NADP+ <=> 1-Deoxy-D-xylulose 5-phosphate + NADPH + H+ (R05688, EC 1.1.1.267). Catalysed by 1-deoxy-D-xylulose-5-phosphate reductoisomerase: CCDC5079_2631.
3) 2-C-Methyl-D-erythritol 4-phosphate <=> 4-(Cytidine 5'-diphospho)-2-C-methyl-D-erythritol. 2-C-Methyl-D-erythritol 4-phosphate + CTP <=> 4-(Cytidine 5'-diphospho)-2-C-methyl-D-erythritol + Diphosphate (R05633, EC 2.7.7.60). Catalysed by 2-C-methyl-D-erythritol 4-phosphate cytidylyltransferase: CCDC5079_3323.
4) 4-(Cytidine 5'-diphospho)-2-C-methyl-D-erythritol <=> 2-Phospho-4-(cytidine 5'-diphospho)-2-C-methyl-D-erythritol. 4-(Cytidine 5'-diphospho)-2-C-methyl-D-erythritol + ATP <=> 2-Phospho-4-(cytidine 5'-diphospho)-2-C-methyl-D-erythritol + ADP (R05634, EC 2.7.1.148). Catalysed by 4-diphosphocytidyl-2-C-methyl-D-erythritol kinase: CCDC5079_0935.
5) 2-Phospho-4-(cytidine 5'-diphospho)-2-C-methyl-D-erythritol <=> 2-C-Methyl-D-erythritol 2,4-cyclodiphosphate. 2-Phospho-4-(cytidine 5'-diphospho)-2-C-methyl-D-erythritol <=> 2-C-Methyl-D-erythritol 2,4-cyclodiphosphate + CMP (R05637, EC 4.6.1.12). Catalysed by 2-C-methyl-D-erythritol 2,4-cyclodiphosphate synthase: CCDC5079_3322.
6) 2-C-Methyl-D-erythritol 2,4-cyclodiphosphate <=> 1-Hydroxy-2-methyl-2-butenyl 4-diphosphate. 2-C-Methyl-D-erythritol 2,4-cyclodiphosphate + 2 Reduced ferredoxin <=> 1-Hydroxy-2-methyl-2-butenyl 4-diphosphate + H2O + 2 Oxidized ferredoxin (R08689, EC 1.17.7.1). Catalysed by (E)-4-hydroxy-3-methylbut-2-enyl-diphosphate synthase: CCDC5079_2629. Alternatively: 1-Hydroxy-2-methyl-2-butenyl 4-diphosphate + H2O + Oxidized flavodoxin <=> 2-C-Methyl-D-erythritol 2,4-cyclodiphosphate + Reduced flavodoxin (R10859, EC 1.17.7.3). Catalysed by (E)-4-hydroxy-3-methylbut-2-enyl-diphosphate synthase: CCDC5079_2629.
7) 1-Hydroxy-2-methyl-2-butenyl 4-diphosphate <=> Isopentenyl diphosphate. 1-Hydroxy-2-methyl-2-butenyl 4-diphosphate + 2 Reduced ferredoxin + 2 H+ <=> Isopentenyl diphosphate + 2 Oxidized ferredoxin + H2O (R05884, EC 1.17.7.4). Catalysed by 4-hydroxy-3-methylbut-2-en-1-yl diphosphate reductase: CCDC5079_1025, CCDC5079_3126.
8) Isopentenyl diphosphate <=> Dimethylallyl diphosphate (R01123, EC 5.3.3.2). Catalysed by isopentenyl-diphosphate Delta-isomerase: CCDC5079_1616.

## Heme biosynthesis, bacteria, glutamyl-tRNA => coproporphyrin III => heme (module M00926, complete in this genome)
1) L-Glutamyl-tRNA(Glu) <=> (S)-4-Amino-5-oxopentanoate. L-Glutamyl-tRNA(Glu) + NADPH + H+ <=> (S)-4-Amino-5-oxopentanoate + tRNA(Glu) + NADP+ (R04109, EC 1.2.1.70). Catalysed by glutamyl-tRNA reductase: CCDC5079_0478.
2) (S)-4-Amino-5-oxopentanoate <=> 5-Aminolevulinate. 5-Aminolevulinate <=> (S)-4-Amino-5-oxopentanoate (R02272, EC 5.4.3.8). Catalysed by glutamate-1-semialdehyde 2,1-aminomutase: CCDC5079_0492.
3) 5-Aminolevulinate <=> Porphobilinogen. 2 5-Aminolevulinate <=> Porphobilinogen + 2 H2O (R00036, EC 4.2.1.24). Catalysed by porphobilinogen synthase: CCDC5079_0481.
4) Porphobilinogen <=> Hydroxymethylbilane. 4 Porphobilinogen + H2O <=> Hydroxymethylbilane + 4 Ammonia (R00084, EC 2.5.1.61). Catalysed by hydroxymethylbilane synthase: CCDC5079_0479.
5) Hydroxymethylbilane <=> Uroporphyrinogen III. Hydroxymethylbilane <=> Uroporphyrinogen III + H2O (R03165, EC 4.2.1.75). Catalysed by uroporphyrinogen-III synthase: CCDC5079_0242; uroporphyrinogen III methyltransferase / synthase: CCDC5079_0480.
6) Uroporphyrinogen III <=> Coproporphyrinogen III. Uroporphyrinogen III <=> Coproporphyrinogen III + 4 CO2 (R03197, EC 4.1.1.37). Catalysed by uroporphyrinogen decarboxylase: CCDC5079_2461.
7) Coproporphyrinogen III <=> Coproporphyrin III. Coproporphyrinogen III + 3 Oxygen <=> Coproporphyrin III + 3 Hydrogen peroxide (R04178, EC 1.3.3.15). Catalysed by protoporphyrinogen/coproporphyrinogen III oxidase: CCDC5079_2460.
8) Coproporphyrin III <=> Fe-coproporphyrin III. Fe-coproporphyrin III + 2 H+ <=> Coproporphyrin III + Fe2+ (R11329, EC 4.99.1.9). Catalysed by protoporphyrin/coproporphyrin ferrochelatase: CCDC5079_1381.
9) Fe-coproporphyrin III <=> Heme. Fe-coproporphyrin III + 2 Hydrogen peroxide <=> Heme + 2 CO2 + 4 H2O (R11522, EC 1.3.98.5). Catalysed by hydrogen peroxide-dependent heme synthase: CCDC5079_2459.

## Deoxyribonucleotide biosynthesis, ADP/GDP/CDP/UDP => dATP/dGTP/dCTP/dUTP (module M00053, complete in this genome)
1) ADP <=> dADP. dADP + Thioredoxin disulfide + H2O <=> Thioredoxin + ADP (R02017, EC 1.17.4.1). Catalysed by ribonucleoside-diphosphate reductase alpha chain: CCDC5079_0535, CCDC5079_2808; ribonucleoside-diphosphate reductase beta chain: CCDC5079_0218, CCDC5079_1830, CCDC5079_2805.
2) dADP <=> dATP. ATP + dADP <=> ADP + dATP (R01137, EC 2.7.4.6). Catalysed by nucleoside-diphosphate kinase: CCDC5079_2258.
3) New starting compound: GDP <=> dGDP. dGDP + Thioredoxin disulfide + H2O <=> GDP + Thioredoxin (R02019, EC 1.17.4.1). Catalysed by ribonucleoside-diphosphate reductase alpha chain: CCDC5079_0535, CCDC5079_2808; ribonucleoside-diphosphate reductase beta chain: CCDC5079_0218, CCDC5079_1830, CCDC5079_2805.
4) dGDP <=> dGTP. ATP + dGDP <=> ADP + dGTP (R01857, EC 2.7.4.6). Catalysed by nucleoside-diphosphate kinase: CCDC5079_2258.
5) New starting compound: CDP <=> dCDP. dCDP + Thioredoxin disulfide + H2O <=> Thioredoxin + CDP (R02024, EC 1.17.4.1). Catalysed by ribonucleoside-diphosphate reductase alpha chain: CCDC5079_0535, CCDC5079_2808; ribonucleoside-diphosphate reductase beta chain: CCDC5079_0218, CCDC5079_1830, CCDC5079_2805.
6) dCDP <=> dCTP. ATP + dCDP <=> ADP + dCTP (R02326, EC 2.7.4.6). Catalysed by nucleoside-diphosphate kinase: CCDC5079_2258.
7) New starting compound: UDP <=> dUDP. dUDP + Thioredoxin disulfide + H2O <=> Thioredoxin + UDP (R02018, EC 1.17.4.1). Catalysed by ribonucleoside-diphosphate reductase alpha chain: CCDC5079_0535, CCDC5079_2808; ribonucleoside-diphosphate reductase beta chain: CCDC5079_0218, CCDC5079_1830, CCDC5079_2805.
8) dUDP <=> dUTP. ATP + dUDP <=> ADP + dUTP (R02331, EC 2.7.4.6). Catalysed by nucleoside-diphosphate kinase: CCDC5079_2258.

## Siroheme biosynthesis, glutamyl-tRNA => siroheme (module M00846, complete in this genome)
1) L-Glutamyl-tRNA(Glu) <=> (S)-4-Amino-5-oxopentanoate. Reaction R04109 (CCDC5079_0478), as in step 1 of module M00926.
2) (S)-4-Amino-5-oxopentanoate <=> 5-Aminolevulinate. Reaction R02272 (CCDC5079_0492), as in step 2 of module M00926.
3) 5-Aminolevulinate <=> Porphobilinogen. Reaction R00036 (CCDC5079_0481), as in step 3 of module M00926.
4) Porphobilinogen <=> Hydroxymethylbilane. Reaction R00084 (CCDC5079_0479), as in step 4 of module M00926.
5) Hydroxymethylbilane <=> Uroporphyrinogen III. Reaction R03165 (CCDC5079_0242, CCDC5079_0480), as in step 5 of module M00926.
6) Uroporphyrinogen III <=> Precorrin 2. 2 S-Adenosyl-L-methionine + Uroporphyrinogen III <=> 2 S-Adenosyl-L-homocysteine + Precorrin 2 (R03194, EC 2.1.1.107). Catalysed by uroporphyrin-III C-methyltransferase / precorrin-2 dehydrogenase / sirohydrochlorin ferrochelatase: CCDC5079_2609; uroporphyrinogen III methyltransferase / synthase: CCDC5079_0480.
7) Precorrin 2 <=> Sirohydrochlorin. Precorrin 2 + NAD+ <=> Sirohydrochlorin + NADH + H+ (R03947, EC 1.3.1.76). Catalysed by uroporphyrin-III C-methyltransferase / precorrin-2 dehydrogenase / sirohydrochlorin ferrochelatase: CCDC5079_2609.
8) Sirohydrochlorin <=> Siroheme. Siroheme + 2 H+ <=> Fe2+ + Sirohydrochlorin (R02864, EC 4.99.1.4). Catalysed by uroporphyrin-III C-methyltransferase / precorrin-2 dehydrogenase / sirohydrochlorin ferrochelatase: CCDC5079_2609.

## Pyrimidine deoxyribonucleotide biosynthesis, UDP => dTTP (module M00938, complete in this genome)
1) UDP <=> dUDP. Reaction R02018 (CCDC5079_0535, CCDC5079_2808, CCDC5079_0218, CCDC5079_1830, CCDC5079_2805), as in step 7 of module M00053.
2) dUDP <=> dUTP. Reaction R02331 (CCDC5079_2258), as in step 8 of module M00053.
3) dUTP <=> dUMP. dUTP + H2O <=> dUMP + Diphosphate (R02100, EC 3.6.1.23). Catalysed by dUTP diphosphatase: CCDC5079_2480.
4) dUMP <=> dTMP. dUMP + 5,10-Methylenetetrahydrofolate <=> Dihydrofolate + dTMP (R02101, EC 2.1.1.45). Catalysed by thymidylate synthase: CCDC5079_2535. Alternatively: 5,10-Methylenetetrahydrofolate + dUMP + NADPH + H+ <=> Tetrahydrofolate + dTMP + NADP+ (R06613, EC 2.1.1.148). Catalysed by thymidylate synthase (FAD): CCDC5079_2528.
5) dTMP <=> dTDP. ATP + dTMP <=> ADP + dTDP (R02094, EC 2.7.4.9). Catalysed by dTMP kinase: CCDC5079_2997.
6) dTDP <=> dTTP. ATP + dTDP <=> ADP + dTTP (R02093, EC 2.7.4.6). Catalysed by nucleoside-diphosphate kinase: CCDC5079_2258.

## UDP-MurNAc biosynthesis, Fru-6P => UDP-MurNAc (module M00995, complete in this genome)
1) D-Fructose 6-phosphate <=> D-Glucosamine 6-phosphate. L-Glutamine + D-Fructose 6-phosphate <=> L-Glutamate + D-Glucosamine 6-phosphate (R00768, EC 2.6.1.16). Catalysed by glutamine---fructose-6-phosphate transaminase (isomerizing): CCDC5079_3182.
2) D-Glucosamine 6-phosphate <=> alpha-D-Glucosamine 1-phosphate. alpha-D-Glucosamine 1-phosphate <=> D-Glucosamine 6-phosphate (R02060, EC 5.4.2.10). Catalysed by phosphoglucosamine mutase: CCDC5079_3187.
3) alpha-D-Glucosamine 1-phosphate <=> N-Acetyl-alpha-D-glucosamine 1-phosphate. Acetyl-CoA + alpha-D-Glucosamine 1-phosphate <=> CoA + N-Acetyl-alpha-D-glucosamine 1-phosphate (R05332, EC 2.3.1.157). Catalysed by bifunctional UDP-N-acetylglucosamine pyrophosphorylase / glucosamine-1-phosphate N-acetyltransferase: CCDC5079_0941.
4) N-Acetyl-alpha-D-glucosamine 1-phosphate <=> UDP-N-acetyl-alpha-D-glucosamine. UTP + N-Acetyl-alpha-D-glucosamine 1-phosphate <=> Diphosphate + UDP-N-acetyl-alpha-D-glucosamine (R00416, EC 2.7.7.23). Catalysed by bifunctional UDP-N-acetylglucosamine pyrophosphorylase / glucosamine-1-phosphate N-acetyltransferase: CCDC5079_0941.
5) UDP-N-acetyl-alpha-D-glucosamine <=> UDP-N-acetyl-3-(1-carboxyvinyl)-D-glucosamine. Phosphoenolpyruvate + UDP-N-acetyl-alpha-D-glucosamine <=> UDP-N-acetyl-3-(1-carboxyvinyl)-D-glucosamine + Orthophosphate (R00660, EC 2.5.1.7). Catalysed by UDP-N-acetylglucosamine 1-carboxyvinyltransferase: CCDC5079_1217.
6) UDP-N-acetyl-3-(1-carboxyvinyl)-D-glucosamine <=> UDP-N-acetylmuramate. UDP-N-acetylmuramate + NAD+ <=> UDP-N-acetyl-3-(1-carboxyvinyl)-D-glucosamine + NADH + H+ (R03191, EC 1.3.1.98). Catalysed by UDP-N-acetylmuramate dehydrogenase: CCDC5079_0451. Alternatively: UDP-N-acetylmuramate + NADP+ <=> UDP-N-acetyl-3-(1-carboxyvinyl)-D-glucosamine + NADPH + H+ (R03192, EC 1.3.1.98). Catalysed by UDP-N-acetylmuramate dehydrogenase: CCDC5079_0451.

## Glyoxylate cycle (module M00012, complete in this genome)
1) Acetyl-CoA + Oxaloacetate <=> Citrate. Reaction R00351 (CCDC5079_0821, CCDC5079_0828, CCDC5079_1044), as in step 1 of module M00009.
2) Citrate <=> cis-Aconitate. Reaction R01325 (CCDC5079_1371), as in step 2 of module M00009.
3) cis-Aconitate <=> Isocitrate. Reaction R01900 (CCDC5079_1371), as in step 2 of module M00009.
4) Isocitrate <=> Glyoxylate. Isocitrate <=> Succinate + Glyoxylate (R00479, EC 4.1.3.1). Catalysed by isocitrate/methylisocitrate lyase: CCDC5079_0438, CCDC5079_1771.
5) Acetyl-CoA + Glyoxylate <=> (S)-Malate. (S)-Malate + CoA <=> Acetyl-CoA + H2O + Glyoxylate (R00472, EC 2.3.3.9). Catalysed by malate synthase: CCDC5079_1694.
6) (S)-Malate <=> Oxaloacetate. Reaction R00342 (CCDC5079_1147), as in step 10 of module M00009.

## Ornithine-ammonia cycle (module M00978, complete in this genome)
1) Ammonia <=> L-Glutamine. ATP + L-Glutamate + Ammonia <=> ADP + Orthophosphate + L-Glutamine (R00253, EC 6.3.1.2). Catalysed by glutamine synthetase: CCDC5079_1735, CCDC5079_2056, CCDC5079_2059, CCDC5079_2623.
2) L-Glutamine <=> Carbamoyl phosphate. 2 ATP + L-Glutamine + HCO3- + H2O <=> 2 ADP + Orthophosphate + L-Glutamate + Carbamoyl phosphate (R00575, EC 6.3.5.5). Catalysed by carbamoyl-phosphate synthase large subunit: CCDC5079_1283, CCDC5079_1284; carbamoyl-phosphate synthase small subunit: CCDC5079_1282.
3) Carbamoyl phosphate <=> L-Citrulline. Carbamoyl phosphate + L-Ornithine <=> Orthophosphate + L-Citrulline (R01398, EC 2.1.3.3). Catalysed by ornithine carbamoyltransferase: CCDC5079_1535.
4) L-Citrulline <=> N-(L-Arginino)succinate. ATP + L-Citrulline + L-Aspartate <=> AMP + Diphosphate + N-(L-Arginino)succinate (R01954, EC 6.3.4.5). Catalysed by argininosuccinate synthase: CCDC5079_1537.
5) N-(L-Arginino)succinate <=> L-Arginine. N-(L-Arginino)succinate <=> Fumarate + L-Arginine (R01086, EC 4.3.2.1). Catalysed by argininosuccinate lyase: CCDC5079_1538.
6) L-Arginine <=> CO2 + Ammonia. L-Arginine + 2 H2O <=> L-Ornithine + CO2 + 2 Ammonia (R13308, EC 3.5.3.27). Catalysed by arginine dihydrolase: CCDC5079_2148.

## Methylcitrate cycle (module M00982, complete in this genome)
1) Oxaloacetate + Propanoyl-CoA <=> 2-Methylcitrate. Reaction R00931. No gene is listed for this step.
2) 2-Methylcitrate <=> 2-Methyl-trans-aconitate. Reaction R11263. No gene is listed for this step.
3) 2-Methyl-trans-aconitate <=> (Z)-But-2-ene-1,2,3-tricarboxylate. Reaction R11264. No gene is listed for this step.
- Alternative to steps 2-3: 2-Methylcitrate <=> (Z)-But-2-ene-1,2,3-tricarboxylate. 2-Methylcitrate <=> (Z)-But-2-ene-1,2,3-tricarboxylate + H2O (R04424, EC 4.2.1.79). Catalysed by 2-methylcitrate dehydratase: CCDC5079_1043.
4) (Z)-But-2-ene-1,2,3-tricarboxylate <=> (2S,3R)-3-Hydroxybutane-1,2,3-tricarboxylate. Reaction R04425. No gene is listed for this step.
5) (2S,3R)-3-Hydroxybutane-1,2,3-tricarboxylate <=> Succinate. (2S,3R)-3-Hydroxybutane-1,2,3-tricarboxylate <=> Pyruvate + Succinate (R00409, EC 4.1.3.30). Catalysed by isocitrate/methylisocitrate lyase: CCDC5079_0438, CCDC5079_1771.
6) Succinate <=> Fumarate. Reaction R02164 (CCDC5079_0232, CCDC5079_3067, CCDC5079_0231, CCDC5079_3068, CCDC5079_3065, CCDC5079_3066, CCDC5079_1448, CCDC5079_1449, CCDC5079_1450, CCDC5079_1451), as in step 8 of module M00009.
7) Fumarate <=> (S)-Malate. Reaction R01082 (CCDC5079_1015), as in step 9 of module M00009.
8) (S)-Malate <=> Oxaloacetate. Reaction R00342 (CCDC5079_1147), as in step 10 of module M00009. Alternatively: Reaction R00361 (CCDC5079_2614), as in step 10 of module M00009.

## Ornithine biosynthesis, glutamate => ornithine (module M00028, complete in this genome)
1) L-Glutamate <=> N-Acetyl-L-glutamate. Acetyl-CoA + L-Glutamate <=> CoA + N-Acetyl-L-glutamate (R00259, EC 2.3.1.1). Catalysed by amino-acid N-acetyltransferase: CCDC5079_2521; glutamate N-acetyltransferase / amino-acid N-acetyltransferase: CCDC5079_1532; N-acetylglutamate synthase: CCDC5079_0400.
2) N-Acetyl-L-glutamate <=> N-Acetyl-L-glutamate 5-phosphate. ATP + N-Acetyl-L-glutamate <=> ADP + N-Acetyl-L-glutamate 5-phosphate (R02649, EC 2.7.2.8). Catalysed by acetylglutamate kinase: CCDC5079_1533.
3) N-Acetyl-L-glutamate 5-phosphate <=> N-Acetyl-L-glutamate 5-semialdehyde. N-Acetyl-L-glutamate 5-semialdehyde + Orthophosphate + NADP+ <=> N-Acetyl-L-glutamate 5-phosphate + NADPH + H+ (R03443, EC 1.2.1.38). Catalysed by N-acetyl-gamma-glutamyl-phosphate reductase: CCDC5079_1531.
4) N-Acetyl-L-glutamate 5-semialdehyde <=> N-Acetylornithine. N-Acetylornithine + 2-Oxoglutarate <=> N-Acetyl-L-glutamate 5-semialdehyde + L-Glutamate (R02283, EC 2.6.1.11). Catalysed by acetylornithine/N-succinyldiaminopimelate aminotransferase: CCDC5079_1534.
5) N-Acetylornithine <=> L-Ornithine. N-Acetylornithine + L-Glutamate <=> L-Ornithine + N-Acetyl-L-glutamate (R02282, EC 2.3.1.35). Catalysed by glutamate N-acetyltransferase / amino-acid N-acetyltransferase: CCDC5079_1532.

## Guanine ribonucleotide biosynthesis, IMP => GDP,GTP (module M00050, complete in this genome)
1) IMP <=> Xanthosine 5'-phosphate. IMP + NAD+ + H2O <=> Xanthosine 5'-phosphate + NADH + H+ (R01130, EC 1.1.1.205). Catalysed by IMP dehydrogenase: CCDC5079_3156, CCDC5079_3157.
2) Xanthosine 5'-phosphate <=> GMP. ATP + Xanthosine 5'-phosphate + Ammonia <=> AMP + Diphosphate + GMP (R01230, EC 6.3.5.2). Catalysed by GMP synthase (glutamine-hydrolysing): CCDC5079_3143. Alternatively: ATP + Xanthosine 5'-phosphate + L-Glutamine + H2O <=> AMP + Diphosphate + GMP + L-Glutamate (R01231, EC 6.3.5.2). Catalysed by GMP synthase (glutamine-hydrolysing): CCDC5079_3143.
3) GMP <=> GDP. ATP + GMP <=> ADP + GDP (R00332, EC 2.7.4.8). Catalysed by guanylate kinase: CCDC5079_1289.
4) GDP <=> GTP. ATP + GDP <=> ADP + GTP (R00330, EC 2.7.4.6). Catalysed by nucleoside-diphosphate kinase: CCDC5079_2258.

## Pyrimidine ribonucleotide biosynthesis, UMP => UDP/UTP,CDP/CTP (module M00052, complete in this genome)
1) UMP <=> UDP. ATP + UMP <=> ADP + UDP (R00158, EC 2.7.4.22). Catalysed by uridylate kinase: CCDC5079_2642.
2) UDP <=> UTP. ATP + UDP <=> ADP + UTP (R00156, EC 2.7.4.6). Catalysed by nucleoside-diphosphate kinase: CCDC5079_2258.
3) UTP <=> CTP. ATP + UTP + Ammonia <=> ADP + Orthophosphate + CTP (R00571, EC 6.3.4.2). Catalysed by CTP synthase: CCDC5079_1574. Alternatively: ATP + UTP + L-Glutamine + H2O <=> ADP + Orthophosphate + CTP + L-Glutamate (R00573, EC 6.3.4.2). Catalysed by CTP synthase: CCDC5079_1574.
4) CTP <=> CDP. ATP + CDP <=> ADP + CTP (R00570, EC 2.7.4.6). Catalysed by nucleoside-diphosphate kinase: CCDC5079_2258.

## NAD biosynthesis, aspartate => quinolinate => NAD (module M00115, complete in this genome)
1) L-Aspartate <=> Iminoaspartate. L-Aspartate + Oxygen <=> Iminoaspartate + Hydrogen peroxide (R00481, EC 1.4.3.16). Catalysed by L-aspartate oxidase: CCDC5079_1472.
2) Iminoaspartate <=> Quinolinate. Quinolinate + 2 H2O + Orthophosphate <=> Iminoaspartate + Glycerone phosphate (R04292, EC 2.5.1.72). Catalysed by quinolinate synthase: CCDC5079_1471.
3) Quinolinate <=> Nicotinate D-ribonucleotide. Nicotinate D-ribonucleotide + Diphosphate + CO2 <=> Quinolinate + 5-Phospho-alpha-D-ribose 1-diphosphate (R03348, EC 2.4.2.19). Catalysed by nicotinate-nucleotide pyrophosphorylase (carboxylating): CCDC5079_1473.
4) Nicotinate D-ribonucleotide <=> Deamino-NAD+. ATP + Nicotinate D-ribonucleotide <=> Diphosphate + Deamino-NAD+ (R03005, EC 2.7.7.1, 2.7.7.18). Catalysed by nicotinate-nucleotide adenylyltransferase: CCDC5079_2239; HTH-type transcriptional regulator, transcriptional repressor of NAD biosynthesis genes: CCDC5079_0197.
5) Deamino-NAD+ <=> NAD+. ATP + Deamino-NAD+ + L-Glutamine + H2O <=> AMP + Diphosphate + NAD+ + L-Glutamate (R00257, EC 6.3.5.1). Catalysed by NAD+ synthase (glutamine-hydrolysing): CCDC5079_2252.

## Coenzyme A biosynthesis, pantothenate => CoA (module M00120, complete in this genome)
1) Pantothenate <=> D-4'-Phosphopantothenate. ATP + Pantothenate <=> ADP + D-4'-Phosphopantothenate (R03018, EC 2.7.1.33). Catalysed by type I pantothenate kinase: CCDC5079_1008; type III pantothenate kinase: CCDC5079_3340.
2) D-4'-Phosphopantothenate <=> (R)-4'-Phosphopantothenoyl-L-cysteine. CTP + D-4'-Phosphopantothenate + L-Cysteine <=> CMP + Diphosphate + (R)-4'-Phosphopantothenoyl-L-cysteine (R04231, EC 6.3.2.5). Catalysed by phosphopantothenoylcysteine decarboxylase / phosphopantothenate---cysteine ligase: CCDC5079_1291.
3) (R)-4'-Phosphopantothenoyl-L-cysteine <=> Pantetheine 4'-phosphate. (R)-4'-Phosphopantothenoyl-L-cysteine <=> Pantetheine 4'-phosphate + CO2 (R03269, EC 4.1.1.36). Catalysed by phosphopantothenoylcysteine decarboxylase / phosphopantothenate---cysteine ligase: CCDC5079_1291.
4) Pantetheine 4'-phosphate <=> Dephospho-CoA. ATP + Pantetheine 4'-phosphate <=> Diphosphate + Dephospho-CoA (R03035, EC 2.7.7.3). Catalysed by pantetheine-phosphate adenylyltransferase: CCDC5079_2722.
5) Dephospho-CoA <=> CoA. ATP + Dephospho-CoA <=> ADP + CoA (R00130, EC 2.7.1.24). Catalysed by dephospho-CoA kinase: CCDC5079_1507.

## Biotin biosynthesis, pimeloyl-ACP/CoA => biotin (module M00123, complete in this genome)
1) Pimeloyl-[acyl-carrier protein] <=> 8-Amino-7-oxononanoate. Pimeloyl-[acyl-carrier protein] + L-Alanine <=> 8-Amino-7-oxononanoate + Acyl-carrier protein + CO2 (R10124, EC 2.3.1.47). Catalysed by 8-amino-7-oxononanoate synthase: CCDC5079_0031, CCDC5079_1463.
2) New starting compound: Pimeloyl-CoA <=> 8-Amino-7-oxononanoate. Pimeloyl-CoA + L-Alanine <=> 8-Amino-7-oxononanoate + CoA + CO2 (R03210, EC 2.3.1.47). Catalysed by 8-amino-7-oxononanoate synthase: CCDC5079_0031, CCDC5079_1463.
3) 8-Amino-7-oxononanoate <=> 7,8-Diaminononanoate. S-Adenosyl-L-methionine + 8-Amino-7-oxononanoate <=> S-Adenosyl-4-methylthio-2-oxobutanoate + 7,8-Diaminononanoate (R03231, EC 2.6.1.62). Catalysed by adenosylmethionine---8-amino-7-oxononanoate aminotransferase: CCDC5079_1462.
4) 7,8-Diaminononanoate <=> Dethiobiotin. ATP + 7,8-Diaminononanoate + CO2 <=> ADP + Orthophosphate + Dethiobiotin (R03182, EC 6.3.3.3). Catalysed by dethiobiotin synthetase: CCDC5079_1464.
5) Dethiobiotin <=> Biotin. Dethiobiotin + Sulfur donor + 2 S-Adenosyl-L-methionine + 2 e- + 2 H+ <=> Biotin + 2 L-Methionine + 2 5'-Deoxyadenosine (R01078, EC 2.8.1.6). Catalysed by biotin synthase: CCDC5079_1467.

## Ergothioneine biosynthesis, bacteria, histidine => ergothioneine (module M01062, complete in this genome)
1) L-Glutamate + L-Cysteine <=> gamma-L-Glutamyl-L-cysteine. ATP + L-Glutamate + L-Cysteine <=> ADP + Orthophosphate + gamma-L-Glutamyl-L-cysteine (R00894, EC 6.3.2.2). Catalysed by glutamate---cysteine ligase: CCDC5079_3435; glutamate---cysteine ligase / carboxylate-amine ligase: CCDC5079_0404.
2) New starting compound: L-Histidine <=> Hercynine. L-Histidine + 3 S-Adenosyl-L-methionine + H+ <=> Hercynine + 3 S-Adenosyl-L-homocysteine (R01169, EC 2.1.1.44). Catalysed by L-histidine Nalpha-methyltransferase: CCDC5079_3432.
3) gamma-L-Glutamyl-L-cysteine + Hercynine <=> gamma-L-Glutamyl-S-(hercyn-2-yl)-L-cysteine S-oxide. Hercynine + gamma-L-Glutamyl-L-cysteine + Oxygen <=> gamma-L-Glutamyl-S-(hercyn-2-yl)-L-cysteine S-oxide + H2O (R11013, EC 1.14.99.50). Catalysed by gamma-glutamyl hercynylcysteine S-oxide synthase: CCDC5079_3434.
4) gamma-L-Glutamyl-S-(hercyn-2-yl)-L-cysteine S-oxide <=> S-(Hercyn-2-yl)-L-cysteine S-oxide. gamma-L-Glutamyl-S-(hercyn-2-yl)-L-cysteine S-oxide + H2O <=> S-(Hercyn-2-yl)-L-cysteine S-oxide + L-Glutamate (R11021, EC 3.5.1.118). Catalysed by gamma-glutamyl hercynylcysteine S-oxide hydrolase: CCDC5079_3433.
5) S-(Hercyn-2-yl)-L-cysteine S-oxide <=> Ergothioneine. S-(Hercyn-2-yl)-L-cysteine S-oxide + Reduced acceptor <=> Ergothioneine + Pyruvate + Ammonia + Acceptor (R11023, EC 4.4.1.36). Catalysed by hercynylcysteine S-oxide lyase: CCDC5079_3431.

## Galactofuranan biosynthesis, decaprenyl phosphate + UDP-GlcNAc (+ dTDP-Rha/UDP-Galf) => GL-5 (module M00888, complete in this genome)
1) Decaprenol phosphate + UDP-N-acetyl-D-glucosamine <=> GlcNAc-pyrophosphoryldecaprenol. UDP-N-acetyl-D-glucosamine + Decaprenol phosphate <=> UMP + GlcNAc-pyrophosphoryldecaprenol (R12075, EC 2.7.8.35). Catalysed by UDP-GlcNAc:undecaprenyl-phosphate/decaprenyl-phosphate GlcNAc-1-phosphate transferase: CCDC5079_1204.
2) GlcNAc-pyrophosphoryldecaprenol + dTDP-L-rhamnose <=> Rhamnosyl-N-acetyl-glucosaminyl-decaprenyl diphosphate. dTDP-L-rhamnose + GlcNAc-pyrophosphoryldecaprenol <=> dTDP + Rhamnosyl-N-acetyl-glucosaminyl-decaprenyl diphosphate (R12077, EC 2.4.1.289). Catalysed by N-acetylglucosaminyl-diphospho-decaprenol L-rhamnosyltransferase: CCDC5079_3013.
3) Rhamnosyl-N-acetyl-glucosaminyl-decaprenyl diphosphate + UDP-alpha-D-galactofuranose <=> Glycolipid 3. UDP-alpha-D-galactofuranose + Rhamnosyl-N-acetyl-glucosaminyl-decaprenyl diphosphate <=> UDP + Glycolipid 3 (R12078, EC 2.4.1.287). Catalysed by rhamnopyranosyl-N-acetylglucosaminyl-diphospho-decaprenol beta-1,3/1,4-galactofuranosyltransferase: CCDC5079_3510.
4) Glycolipid 3 <=> Glycolipid 4. UDP-alpha-D-galactofuranose + Glycolipid 3 <=> UDP + Glycolipid 4 (R12079, EC 2.4.1.287). Catalysed by rhamnopyranosyl-N-acetylglucosaminyl-diphospho-decaprenol beta-1,3/1,4-galactofuranosyltransferase: CCDC5079_3510.
5) Glycolipid 4 <=> Glycolipid 5. UDP-alpha-D-galactofuranose + Glycolipid 4 <=> UDP + Glycolipid 5 (R12080, EC 2.4.1.288). Catalysed by galactofuranosylgalactofuranosylrhamnosyl-N-acetylglucosaminyl-diphospho-decaprenol beta-1,5/1,6-galactofuranosyltransferase: CCDC5079_3538.

## GABA (gamma-Aminobutyrate) shunt (module M00027, complete in this genome)
1) L-Glutamate <=> 4-Aminobutanoate. L-Glutamate <=> 4-Aminobutanoate + CO2 (R00261, EC 4.1.1.15). Catalysed by glutamate decarboxylase: CCDC5079_3178.
2) 4-Aminobutanoate <=> Succinate semialdehyde. 4-Aminobutanoate + 2-Oxoglutarate <=> Succinate semialdehyde + L-Glutamate (R01648, EC 2.6.1.19). Catalysed by 4-aminobutyrate aminotransferase / (S)-3-amino-2-methylpropionate transaminase / 5-aminovalerate transaminase: CCDC5079_2388.
